Nitrotoluene degradation - Corynebacterium pseudotuberculosis C231
KEGG pathway cpq00633
Organism: Corynebacterium pseudotuberculosis C231 (Prokaryotes > Bacteria > Actinomycetota > Corynebacterium)
Derived from the reference map by orthology, which does not show that the pathway is active here.
Class: Metabolism > Xenobiotics biodegradation and metabolism

Reactions
  Trinitrotoluene => 4-Hydroxylamino-2,6-dinitrotoluene. Trinitrotoluene + 2 NADPH + 2 H+ <=> 4-Hydroxylamino-2,6-dinitrotoluene + 2 NADP+ + H2O (R08014, EC 1.-.-.-). Catalysed by N-ethylmaleimide reductase: CPC231_01610.
  Trinitrotoluene => 4-Hydroxylamino-2,6-dinitrotoluene. Trinitrotoluene + 2 NADH + 2 H+ <=> 4-Hydroxylamino-2,6-dinitrotoluene + 2 NAD+ + H2O (R08017, EC 1.-.-.-). Catalysed by N-ethylmaleimide reductase: CPC231_01610.
  Trinitrotoluene => 2-Hydroxylamino-4,6-dinitrotoluene. Trinitrotoluene + 2 NADH + 2 H+ <=> 2-Hydroxylamino-4,6-dinitrotoluene + 2 NAD+ + H2O (R08042, EC 1.-.-.-). Catalysed by N-ethylmaleimide reductase: CPC231_01610.
